Toluene degradation - Yersinia enterocolitica WA
KEGG pathway yew00623
Organism: Yersinia enterocolitica WA (Prokaryotes > Bacteria > Enterobacteria > Yersinia)
Projected from a reference pathway through KEGG orthologs, so not all of it need apply to this organism.
Class: Metabolism > Xenobiotics biodegradation and metabolism

[Reactions]
3-Chloro-2-methyldienelactone => 3-Chloro-2-methylmaleylacetate. 3-Chloro-2-methyldienelactone + H2O <=> 3-Chloro-2-methylmaleylacetate (R09220, EC 3.1.1.45). Catalysed by carboxymethylenebutenolidase: CH47_3235.
2-Chloro-5-methyl-cis-dienelactone => 2-Chloro-5-methylmaleylacetate. 2-Chloro-5-methyl-cis-dienelactone + H2O <=> 2-Chloro-5-methylmaleylacetate (R09222, EC 3.1.1.45). Catalysed by carboxymethylenebutenolidase: CH47_3235.
